Butanoate metabolism in Actinomyces radicidentis
Subsystem of 111015.3 (emmamglass/ProbioticsAndWomensHealth), a genome-scale metabolic model of Actinomyces radicidentis. It holds 7 reactions and 5 genes.
The model file names no subsystems; reactions are grouped by the subsystem or pathway that their identifiers have in BiGG, VMH, KEGG or MetaCyc, so a group may be only a fragment of its pathway.
Identifiers like ard:AXF14_05015 are KEGG genes, often of other species, which seem to stand in for this genome's matching genes.

1. (S)-2-Hydroxy-2-Methyl-3-Oxobutanoate Carboxy-Lyase, EC 4.1.1.5
   (2S)-2-hydroxy-2-methyl-3-oxobutanoate + H+ => (-)-acetoin + CO2  (cytosol)
   Genes: ard:AXF14_05015

2. (R)-Acetoin:NAD+ oxidoreductase, EC 1.1.1.303
   NAD + (-)-acetoin <=> NADH + H+ + DTYL  (cytosol)
   Genes: rfs:C1I64_07255

3. Acetoin:NAD+ oxidoreductase, EC 1.1.1.-, 1.1.1.304, 1.1.1.5
   ACTN + NAD <=> DTYL + NADH + H+  (cytosol)
   Genes: rfs:C1I64_07255 or saln:SALB1_0941

4. 4-hydroxybutanoate:NADP+ oxidoreductase, EC 1.1.1.-, 1.1.1.co, 1.2.1.16
   NADPH + H+ + 4-Oxobutanoate <=> 4-Hydroxybutanoate + NADP  (cytosol)
   Genes: arth:C3B78_04785

5. (S,S)-Butane-2,3-diol:NAD+ oxidoreductase, EC 1.1.1.76
   (S,S)-2,3-Butanediol + NAD <=> NADH + H+ + ACTN  (cytosol)
   Genes: rfs:C1I64_07255 or saln:SALB1_0941

6. (R,R)-Butane-2,3-diol:NAD+ oxidoreductase, EC 1.1.1.4
   BDOH + NAD <=> NADH + H+ + ACTN  (cytosol)
   Genes: rfs:C1I64_07255

7. (R)-Malate:NAD+ oxidoreductase (decarboxylating), EC 1.1.1.83
   D-Malate + NAD <=> NADH + CO2 + Pyruvate  (cytosol)
   Genes: ard:AXF14_08175

Genes: ard:AXF14_05015, arth:C3B78_04785, rfs:C1I64_07255, saln:SALB1_0941, ard:AXF14_08175